One subsystem of Parabacteroides distasonis ATCC 8503 (cgj-tang/MAMBO_MCMC_run), a genome-scale metabolic model of Parabacteroides distasonis ATCC 8503: 7 reactions and 11 genes.
The model file names no subsystems; reactions are grouped by the subsystem or pathway that their identifiers have in BiGG, VMH, KEGG or MetaCyc, so a group may be only a fragment of its pathway.

1. glutamine synthetase, EC 6.3.1.2
   ATP + L-glutamate(1-) + Ammonium → ADP + L-glutamine + H+ + phosphate  (cytosol)
   Genes: 435591.18.peg.1041 or 435591.18.peg.321 or 435591.18.peg.3845 or 435591.18.peg.4005

2. glutaminase, EC 3.5.1.2
   L-glutamine + H2O → L-glutamate(1-) + Ammonium  (cytosol)
   Genes: 435591.18.peg.825

3. Glutamate Decarboxylase, EC 4.1.1.15
   L-glutamate(1-) + H+ → 4-Aminobutanoate + CO2  (cytosol)
   Genes: 435591.18.peg.826

4. glutamate dehydrogenase (NAD), EC 1.4.1.4
   L-glutamate(1-) + H2O + NAD+ → 2-Oxoglutarate + H+ + NADH + Ammonium  (cytosol)
   Genes: 435591.18.peg.3877 or 435591.18.peg.3882

5. glutamate dehydrogenase (NADP), EC 1.4.1.4
   L-glutamate(1-) + H2O + NADP+ ⇌ 2-Oxoglutarate + H+ + NADPH + Ammonium  (cytosol)
   Genes: 435591.18.peg.3877 or 435591.18.peg.3882

6. L-Glutamate:NADP+ oxidoreductase (transaminating), EC 1.4.1.13
   2 L-glutamate(1-) + NADP+ ⇌ 2-Oxoglutarate + L-glutamine + H+ + NADPH  (cytosol)
   Genes: (435591.18.peg.3758 or 435591.18.peg.326) and 435591.18.peg.327

7. glutamate synthase (NADPH), EC 1.4.1.13
   2-Oxoglutarate + L-glutamine + H+ + NADPH → 2 L-glutamate(1-) + NADP+  (cytosol)
   Genes: 435591.18.peg.326 and 435591.18.peg.327

Genes: 435591.18.peg.1041, 435591.18.peg.321, 435591.18.peg.3845, 435591.18.peg.4005, 435591.18.peg.826, 435591.18.peg.3877, 435591.18.peg.3882, 435591.18.peg.825, 435591.18.peg.3758, 435591.18.peg.326, 435591.18.peg.327

Subsystem: Glutamate metabolism